# Cardiolipin Biosynthesis CL(18:4(6Z,9Z,12Z,15Z)/20:4(5Z,8Z,11Z,14Z)/14:0/22:5(4Z,7Z,10Z,13Z,16Z)) (SMP0335547)

Organism: Mus musculus
Category: Metabolite Pathway / Metabolic

## Description
Cardiolipin (CL) is an important component of the inner mitochondrial membrane where it constitutes about 20% of the total lipid composition. It is essential for the optimal function of numerous enzymes that are involved in mitochondrial energy metabolism (Wikipedia). Cardiolipin biosynthesis occurs mainly in the mitochondria, but there also exists an alternative synthesis route for CDP-diacylglycerol that takes place in the endoplasmic reticulum. This second route may supplement this pathway. All membrane-localized enzymes are coloured dark green in the image. First, dihydroxyacetone phosphate (or glycerone phosphate) from glycolysis is used by the cytosolic enzyme glycerol-3-phosphate dehydrogenase [NAD(+)] to synthesize sn-glycerol 3-phosphate. Second, the mitochondrial outer membrane enzyme glycerol-3-phosphate acyltransferase esterifies an acyl-group to the sn-1 position of sn-glycerol 3-phosphate to form 1-acyl-sn-glycerol 3-phosphate (lysophosphatidic acid or LPA). Third, the enzyme 1-acyl-sn-glycerol-3-phosphate acyltransferase converts LPA into phosphatidic acid (PA or 1,2-diacyl-sn-glycerol 3-phosphate) by esterifying an acyl-group to the sn-2 position of the glycerol backbone. PA is then transferred to the inner mitochondrial membrane to continue cardiolipin synthesis. Fourth, magnesium-dependent phosphatidate cytidylyltransferase catalyzes the conversion of PA into CDP-diacylglycerol. Fifth, CDP-diacylglycerol--glycerol-3-phosphate 3-phosphatidyltransferase synthesizes phosphatidylglycerophosphate (PGP). Sixth, phosphatidylglycerophosphatase and protein-tyrosine phosphatase dephosphorylates PGP to form phosphatidylglycerol (PG). Last, cardiolipin synthase catalyzes the synthesis of cardiolipin by transferring a phosphatidyl group from a second CDP-diacylglycerol to PG. It requires a divalent metal cation cofactor.

## Reactions among these elements
1. Dihydroxyacetone phosphate + NADH => Glycerol 3-phosphate + NAD; catalyst: Glycerol-3-phosphate dehydrogenase [NAD(+)], cytoplasmic (Gpd1)
2. Stearidonoyl-CoA + Glycerol 3-phosphate => Coenzyme A + LysoPA(18:4(6Z,9Z,12Z,15Z)/0:0); catalyst: Glycerol-3-phosphate acyltransferase (Gpam)
3. LysoPA(18:4(6Z,9Z,12Z,15Z)/0:0) + Arachidonyl-CoA => Coenzyme A + PA(18:4(6Z,9Z,12Z,15Z)/20:4(5Z,8Z,11Z,14Z)); catalyst: 1-Acyl-sn-glycerol-3-phosphate acyltransferase epsilon

## Proteins
Glycerol-3-phosphate dehydrogenase [NAD(+)], cytoplasmic (Gpd1, P13707); Glycerol-3-phosphate dehydrogenase [NAD(+)], cytoplasmic (Gpd1, Q5DTS5); 1-Acyl-sn-glycerol-3-phosphate acyltransferase epsilon (Agpat5, Q9D1E8); 1-acyl-sn-glycerol-3-phosphate acyltransferase epsilon (Agpat5, Q8CGN6); Phosphatidate cytidylyltransferase 2 (Cds2, Q99L43); Phosphatidate cytidylyltransferase 2 (Cds2, Q6NSU1); CDP-diacylglycerol--glycerol-3-phosphate 3-phosphatidyltransferase, mitochondrial (Pgs1, Q8BHF7); CDP-diacylglycerol--glycerol-3-phosphate 3-phosphatidyltransferase, mitochondrial (Pgs1, Q8R4R7); Phosphatidylglycerophosphatase and protein-tyrosine phosphatase 1 (Ptpmt1, Q66GT5); Phosphatidylglycerophosphatase and protein-tyrosine phosphatase 1 (Ptpmt1, Q9D622); Glycerol-3-phosphate acyltransferase; Cardiolipin synthase

## Genes in the diagram
Gpam, Crls1

## Metabolites
Arachidonyl-CoA; Coenzyme A; Cytidine monophosphate; Cytidine triphosphate; Dihydroxyacetone phosphate; Glycerol 3-phosphate; Hydrogen Ion; LysoPA(18:4(6Z,9Z,12Z,15Z)/0:0); NAD; NADH; PA(18:4(6Z,9Z,12Z,15Z)/20:4(5Z,8Z,11Z,14Z)); PG(16:0/16:0); Phosphate; Pyrophosphate; Stearidonoyl-CoA; Water

## References
PMID 3027100, PMID 3755721, PMID 3015943, PMID 1721057, PMID 16682971, PMID 16141072